Tyrosine metabolism in Homo sapiens
Subsystem of matlab (sysbiolux/ISB705MetabolicNetworkModeling), a genome-scale metabolic model of Homo sapiens. It holds 93 reactions and 54 genes.

1. Hydrogen Peroxide Synthesis (NADPH Dependent) (H2O2syn), EC 1.6.3.1
   Oxygen + H+ + NADPH → Hydrogen Peroxide + NADP+  (cytosol)
   Genes: DUOX1 or DUOX2 or DUOX1
   Evidence: PMID 15677770, 15972824
   Note: SAB lumped reaction--first O2 goes to superoxide radical, then dismutes to H2O2

2. Tyrosine 3-Monooxygenase (TYR3MO2), EC 1.14.16.2
   Oxygen + 5,6,7,8-Tetrahydrobiopterin + L-Tyrosine → L-Dopa + 4A-Hydroxytetrahydrobiopterin  (cytosol)
   Genes: TH or TH or TH
   Evidence: PMID 10727395, 9920892
   Note: SAB  unlumped form based on PMID 10727395

3. 3-Hydroxy-L-Tyrosine Carboxy-Lyase (3HLYTCL), EC 4.1.1.28
   H+ + L-Dopa → CO2 + Dopamine  (cytosol)
   Genes: DDC

4. 4- (2-Aminoethyl)-1, 2-Benzenediol:Oxygen Oxidoreductase (Deaminating) (Flavin-Containing) (42A12BOOX), EC 1.4.3.6
   H2O + Oxygen + Dopamine → Hydrogen Peroxide + Ammonium + 3,4-Dihydroxyphenylacetaldehyde  (cytosol)
   Genes: MAOB or AOC3 or AOC1 or AOC2 or AOC2 or MAOA
   Evidence: PMID 15035803, 8920635, 9653080

5. 3, 4-Dihydroxyphenylacetaldehyde:NAD+ Oxidoreductase (34DHPLACOX), EC 1.2.1.5
   H2O + NAD+ + 3,4-Dihydroxyphenylacetaldehyde → 2 H+ + NADH + (3,4-Dihydroxyphenyl)Acetate  (cytosol)
   Genes: ALDH3A1 or ALDH3B2 or ALDH1A3 or ALDH3B1
   Evidence: PMID 11306106, 2071588

6. 3, 4-Dihydroxyphenylacetate:Amet O-Methyltransferase (34DHPHAMT), EC 2.1.1.6
   (3,4-Dihydroxyphenyl)Acetate + S-Adenosyl-L-Methionine → H+ + S-Adenosyl-L-Homocysteine + Homovanillate  (cytosol)
   Genes: COMT or COMT
   Evidence: PMID 1847521

7. 3-Methoxy-4-Hydroxyphenylacetaldehyde:NAD+ Oxidoreductase (3M4HDXPAC), EC 1.2.1.5
   H2O + NAD+ + (4-Hydroxy-3-Methoxyphenyl)Acetaldehyde ⇌ 2 H+ + NADH + Homovanillate  (cytosol)
   Genes: ALDH3A1 or ALDH3B1 or ALDH3B2 or ALDH1A3
   Evidence: PMID 6422947, 9732974

8. 3, 4-Dihydroxyphenylacetaldehyde:NADP+ Oxidoreductase (34DHPLACOX_NADP_), EC 1.2.1.5
   H2O + NADP+ + 3,4-Dihydroxyphenylacetaldehyde ⇌ 2 H+ + NADPH + (3,4-Dihydroxyphenyl)Acetate  (cytosol)
   Genes: ALDH3B2 or ALDH3B1 or ALDH3A1
   Evidence: PMID 11306106, 2071588

9. 3, 4-Dihydroxyphenylethanol:NADP+ Reductase (34DHPEAR), EC 1.1.1.2
   H+ + NADPH + 3,4-Dihydroxyphenylacetaldehyde → NADP+ + 3,4-Dihydroxyphenylethanol  (cytosol)
   Genes: AKR1A1
   Evidence: PMID 10797558
   Note: 3,4-Dihydroxyphenylacetaldehyde (DOPAL) is oxidized to 3,4-dihydroxyphenylethanol by aldehyde or aldose reductase.

10. Dopamine Beta-Monooxygenase (DOPABMO), EC 1.14.17.1
   Oxygen + H+ + Dopamine + L-Ascorbate → H2O + Norepinephrine + Dehydroascorbide  (cytosol)
   Genes: MOXD1 or DBH

11. 4-[ (1R)-2-Amino-1-Hydroxyethyl]-1, 2-Benzenediol:Oxygen Oxidoreductase (Deaminating) (Flavin-Containing) (41R2A1H12BOOX), EC 1.4.3.4
   H2O + Oxygen + Norepinephrine → Hydrogen Peroxide + Ammonium + 3,4-Dihydroxymandelaldehyde  (cytosol)
   Genes: MAOA or MAOB
   Evidence: PMID 15035803, 8920635, 9653080

12. 3, 4-Dihydroxyphenylethyleneglycol:NAD+ Oxidoreductase (34DHOXPEGOX), EC 1.1.1.1
   H+ + NADH + 3,4-Dihydroxymandelaldehyde ⇌ NAD+ + 3,4-Dihydroxyphenylethyleneglycol  (cytosol)
   Genes: ADH6 or ADH4 or (ADH1B and ADH1A) or ADH7 or (ADH1C and ADH1A) or ADH5 or ADHFE1 or (ADH1B and ADH1C)
   Evidence: PMID 3466164

13. 3, 4-Dihydroxymandelaldehyde:NAD+ Oxidoreductase (34DHXMANDACOX), EC 1.2.1.5
   H2O + NAD+ + 3,4-Dihydroxymandelaldehyde → 2 H+ + NADH + 3,4-Dihydroxymandelate  (cytosol)
   Genes: ALDH3B1 or ALDH3A1 or ALDH1A3
   Evidence: PMID 10424772, 12616643

14. 3, 4-Dihydroxymandelaldehyde:NADP+ Oxidoreductase (34DHXMANDACOX_NADP_), EC 1.2.1.5
   H2O + NADP+ + 3,4-Dihydroxymandelaldehyde ⇌ 2 H+ + NADPH + 3,4-Dihydroxymandelate  (cytosol)
   Genes: ALDH3B1 or ALDH3B2
   Evidence: PMID 10424772, 12616643

15. Noradrenaline N-Methyltransferase (NORANMT), EC 2.1.1.28
   S-Adenosyl-L-Methionine + Norepinephrine → H+ + S-Adenosyl-L-Homocysteine + Adrenaline  (cytosol)
   Genes: PNMT

16. 4-[ (1R)-1-Hydroxy-2- (Methylamino)Ethyl]-1, 2-Benzenediol:Oxygen Oxidoreductase (Deaminating) (Flavin-Containing) (41R1H2MAE12BOOX), EC 1.4.3.4
   H2O + Oxygen + Adrenaline → Hydrogen Peroxide + 3,4-Dihydroxymandelaldehyde + Methylammonium  (cytosol)
   Genes: MAOA or MAOB
   Evidence: PMID 15035803, 8920635, 9653080

17. Methylamine Oxidase (MAOX), EC 1.4.3.6
   H2O + Oxygen + Methylammonium → Hydrogen Peroxide + Ammonium + Formaldehyde  (cytosol)
   Genes: AOC3 or AOC1 or AOC2 or AOC2
   Evidence: PMID 11136547, 14715500, 9131641

18. Formaldehyde Dehydrogenase (FALDH), EC 1.2.1.1
   NAD+ + Reduced Glutathione + Formaldehyde ⇌ H+ + NADH + S-Formylglutathionate  (cytosol)
   Genes: ADH5
   Evidence: PMID 4436331, 8460164

19. S-Formylglutathione Hydralase (SFGTH), EC 3.1.2.12
   H2O + S-Formylglutathionate → H+ + Formate + Reduced Glutathione  (cytosol)
   Genes: ESD
   Evidence: PMID 4436331, 8460164

20. Glutathione Transferase (RE1916C), EC 2.5.1.18
   Reduced Glutathione + L-Dopaquinone ⇌ 5-S-Glutathionyl-L-Dopa  (cytosol)
   Evidence: PMID 10903891

21. Glutathione Transferase (RE2296C), EC 2.5.1.18
   Reduced Glutathione + Dopamine O-Quinone ⇌ 5-S-Glutathionyl-Dopamine  (cytosol)
   Evidence: PMID 10903891, 9164836

22. 2, 3-Dihydro-1H-Indole-5, 6-Dione Glutathione Conjugation (DACGST), EC 2.5.1.18
   Reduced Glutathione + 2,3-Dihydro-1H-Indole-5,6-Dione ⇌ 4-S-Glutathionyl-5,6-Dihydroxyindoline  (cytosol)
   Genes: GSTM2
   Evidence: PMID 24548101

23. RE2130 (RE2130C), EC 2.7.1.68
   Dopamine + Formaldehyde ⇌ H2O + 6,7-Dihydroxy-1,2,3,4-Tetrahydroisoquinoline  (cytosol)
   Evidence: PMID 8891913

24. S-Adenosyl-L-Methionine:Catechol O-Methyltransferase (SALMCOM2), EC 2.1.1.6
   S-Adenosyl-L-Methionine + Adrenaline → H+ + S-Adenosyl-L-Homocysteine + Metanephrine  (cytosol)
   Genes: COMTD1
   Evidence: PMID 7897657
   Note: copied SAB's original NJ

25. Norepinephrine Sulfotransferase (NRPPHRSULT), EC 2.8.2.1
   3'-Phosphoadenylyl Sulfate + Norepinephrine → H+ + Adenosine 3,5-Bismonophosphate + Sulfate Derivative Of Norepinephrine  (cytosol)
   Genes: SULT1A3 or SULT1A3 or SULT1A3
   Evidence: PMID 11535246, 15293241
   Note: RS/TV (6/14/05)

26. S-Adenosyl-L-Methionine:Catechol O-Methyltransferase (SALMCOM), EC 2.1.1.6
   S-Adenosyl-L-Methionine + Norepinephrine → H+ + S-Adenosyl-L-Homocysteine + L-Normetanephrine  (cytosol)
   Genes: COMT or COMTD1 or COMT

27. Monoamine Oxidase (L-Normetanephrine) (MAOLNOR), EC 1.4.3.4
   H2O + Oxygen + L-Normetanephrine → Hydrogen Peroxide + Ammonium + 3-Methoxy-4-Hydroxyphenylglycolaldehyde  (cytosol)
   Genes: MAOA or MAOB
   Evidence: PMID 15035803, 8920635, 9653080

28. 3-Methoxy-4-Hydroxyphenylglycolaldehyde:NAD+ Oxidoreductase (3MOX4HOXPGALDOX), EC 1.2.1.5
   H2O + NAD+ + 3-Methoxy-4-Hydroxyphenylglycolaldehyde → 2 H+ + NADH + 3-Methoxy-4-Hydroxymandelate  (cytosol)
   Genes: ALDH3B2 or ALDH1A3 or ALDH3B1 or ALDH3A1

29. 3-Methoxy-4-Hydroxyphenylglycolaldehyde:NADP+ Oxidoreductase (3MOX4HOXPGALDOX_NADP_), EC 1.2.1.5
   H2O + NADP+ + 3-Methoxy-4-Hydroxyphenylglycolaldehyde ⇌ 2 H+ + NADPH + 3-Methoxy-4-Hydroxymandelate  (cytosol)
   Genes: ALDH3B2 or ALDH1A3 or ALDH3B1 or ALDH3A1

30. Dopamine:Amet O-Methyltransferase (DOPAMT), EC 2.1.1.6
   S-Adenosyl-L-Methionine + Dopamine → H+ + S-Adenosyl-L-Homocysteine + 3-Methoxytyramine  (cytosol)
   Genes: COMT or COMT
   Evidence: PMID 1847521

31. 3-Methoxytyramine:Oxygen Oxidoreductase (Deaminating) (3MOXTYROX), EC 1.4.3.4
   H2O + Oxygen + 3-Methoxytyramine → Hydrogen Peroxide + Ammonium + (4-Hydroxy-3-Methoxyphenyl)Acetaldehyde  (cytosol)
   Genes: MAOA or MAOB
   Evidence: PMID 10867119

32. RE1925 (RE1925C)
   3-Methoxytyramine + Acetaldehyde ⇌ H2O + N-Methylsalsolinol  (cytosol)
   Evidence: PMID 10556560, 8891913

33. Dopamine Sulfotransferase (DOPASULT), EC 2.8.2.1
   3'-Phosphoadenylyl Sulfate + Dopamine → H+ + Adenosine 3,5-Bismonophosphate + Dopamine 3-O-Sulfate  (cytosol)
   Genes: SULT1A2 or SULT1A1 or SULT1A2 or SULT1A3 or SULT1A1 or SULT1A3 or SULT1A1 or SULT1A1 or SULT1A3 or SULT1A1
   Evidence: PMID 11535246, 15293241
   Note: RS/TV (6/14/2005)

34. RE1918 (RE1918C)
   Dopamine + Acetaldehyde ⇌ H2O + (-)-Salsolinol  (cytosol)
   Evidence: PMID 10556560, 8891913

35. Catechol O-Methyltransferase (RE1923C), EC 2.1.1.6
   S-Adenosyl-L-Methionine + (-)-Salsolinol → H+ + S-Adenosyl-L-Homocysteine + N-Methylsalsolinol  (cytosol)
   Evidence: PMID 10556560, 8891913

36. RE1919 (RE1919C)
   Pyruvate + Dopamine ⇌ H2O + Salsolinol 1-Carboxylate  (cytosol)
   Evidence: PMID 10556560, 8891914

37. Aromatic-L-Amino-Acid Decarboxylase (RE1921C), EC 4.1.1.28
   Salsolinol 1-Carboxylate ⇌ 2 H+ + CO2 + 1,2-Dehydrosalsolinol  (cytosol)
   Evidence: PMID 10556560, 8891913

38. Peroxidase (RE3095C), EC 1.11.1.7
   Hydrogen Peroxide + Dopamine → 2 H2O + Dopamine O-Quinone  (cytosol)
   Genes: TPO or PRDX6
   Evidence: PMID 9164836

39. Dopamine-O-Quinone Oxidase (DOPAOQNOX)
   Hydrogen Peroxide + Dopamine O-Quinone → H2O + 6-Hydroxydopamine-Quinone  (cytosol)
   Evidence: PMID 10563835
   Note: Spontaneous reaction. 6-hydroxydopamine, an oxidized dopamine derivative, can cause selective destruction of peripheral catecholaminergic nerve endings

40. Dopamine O-Quinone Cyclization (DOPACCL)
   Dopamine O-Quinone → H+ + Leukoaminochrome  (cytosol)
   Evidence: PMID 24548101
   Note: Spontaneous. SS fixed the mass and charge imbalance, by adding a proton to the product side.

41. Leukoaminochrome Autoxidation (LACROX)
   Oxygen + Leukoaminochrome → Hydrogen Peroxide + 2,3-Dihydro-1H-Indole-5,6-Dione  (cytosol)
   Evidence: PMID 22966478
   Note: Spontaneous. Autoxidation.

42. Dt-Diaphorase: NADP Quinone Oxireductase (NADPQNOXR)
   H+ + NADPH + 2,3-Dihydro-1H-Indole-5,6-Dione → NADP+ + Leukoaminochrome  (cytosol)
   Genes: NQO1
   Evidence: PMID 22966478
   Note: DT-diaphorase is present in DN, two electron reduction.

43. Dt-Diaphorase: NAD Quinone Oxireductase (NADQNOXR)
   H+ + NADH + 2,3-Dihydro-1H-Indole-5,6-Dione → NAD+ + Leukoaminochrome  (cytosol)
   Genes: NQO1
   Evidence: PMID 22966478
   Note: DT-diaphorase is present in DN, two electron reduction.

44. 2, 3-Dihydro-1H-Indole-5, 6-Dione Tautomerization (DACT)
   2,3-Dihydro-1H-Indole-5,6-Dione ⇌ Dopaminochrome  (cytosol)
   Note: Spontaneous. Dopaminochrome undergoes rearrangement to 5,6-dihydroxyindole. K = 0.16 +/- 0.02 min-1 The influence of pH seems to be relevant for the rearrangement reaction. The accumula-

45. Tyrosinase: 5, 6-Dihydroxyindole Oxygen Oxidoreductase (TYRDHINDOX), EC 1.14.18.1
   Oxygen + 2 Dopaminochrome → 2 H2O + 2 Indole-5,6-Quinone  (cytosol)
   Genes: TYR
   Evidence: PMID 24548101

46. Dopamine-O-Quinone Cysteine Addition (DOPAOQCYS)
   L-Cysteine + Dopamine O-Quinone → 5-S-Cysteinyldopamine  (cytosol)
   Evidence: PMID 9952424
   Note: Spontaneous. DA quinone, which readily participates in nucleophilic addition reactions with sulf hydryl groups on free cysteine, glutathione, or cysteine found in protein.

47. Dopamine 4-O-Sulfotransferase (DOPASULT4), EC 2.8.2.1
   3'-Phosphoadenylyl Sulfate + Dopamine → H+ + Adenosine 3,5-Bismonophosphate + Dopamine 4-O-Sulphate  (cytosol)
   Genes: SULT1A1 or SULT1A3 or SULT1A1 or SULT1A3 or SULT1A1 or SULT1A1 or SULT1A3 or SULT1A1
   Evidence: PMID 23683503
   Note: Dopamine and its metabolites can undergo O-sulfatation before excretion. O-sulfatation occur in both CNS and periphery. Sulfate formation is catalyzed by phenolsulfotransferases (PSTs). For dopamine the most suitable enzymes would be SULT1A1 and SULT1A3.

48. Dopamine 4-O-Glucuronidation (UDPG4DOPA), EC 2.4.1.17
   Dopamine + Uridine-5'-Diphosphate-Glucuronate → H+ + Uridine Diphosphate + Dopamine-4-O-Glucuronide  (cytosol)
   Genes: (CHPF and CHSY1) or CHSY3 or CSGALNACT2 or CSGALNACT1
   Evidence: PMID 19116261
   Note: Dopamine and its metabolites can undergo O-glucuronides before excretion. O-glucuronides occur in both CNS and periphery. Dopamine-4-O-glucuronide and Dopamine-3-O-glucuronide are formed in almost equal amounts. Glucuronidation is performed by ER-bound uridine diphosphoglucoronosyltransferases (UGTS)

49. Dopamine 3-O-Glucuronidation (UDPG3DOPA), EC 2.4.1.17
   Dopamine + Uridine-5'-Diphosphate-Glucuronate → H+ + Uridine Diphosphate + Dopamine-3-O-Glucuronide  (cytosol)
   Genes: (CHPF and CHSY1) or CHSY3 or CSGALNACT2 or CSGALNACT1
   Evidence: PMID 23683503
   Note: Dopamine and its metabolites can undergo O-glucuronides before excretion. O-glucuronides occur in both CNS and periphery. Dopamine-4-O-glucuronide and Dopamine-3-O-glucuronide are formed in almost equal amounts. Glucuronidation is performed by ER-bound uridine diphosphoglucoronosyltransferases (UGTS)

50. Tyrosinase: Dopamine Oxidation (TYRDOPOX), EC 1.14.18.1
   Oxygen + 2 Dopamine → 2 H2O + 2 Dopamine O-Quinone  (cytosol)
   Genes: TYR
   Evidence: PMID 10563835
   Note: Two electron oxidation of dopamine by tyrosinase

51. Tyrosine:Dopa Oxidase (Dopaquinone Producing 2) (TYRDOPO3), EC 1.14.18.1
   Oxygen + 2 L-Dopa → 2 H2O + 2 L-Dopaquinone  (cytosol)
   Genes: TYR
   Evidence: PMID 5294951

52. Dopaquinone Isomerase 1 (DOPAQNISO1), EC 2.4.1.130
   L-Dopaquinone ⇌ H+ + 2-Carboxy-2,3-Dihydro-5,6-Dihydroxyindole  (cytosol)
   Evidence: PMID 5294951

53. L-Dopachrome Isomerase 1 (DOPACHRMISO), EC 1.14.18.1
   Oxygen + 2 2-Carboxy-2,3-Dihydro-5,6-Dihydroxyindole → 2 H2O + 2 L-Dopachromate  (cytosol)
   Genes: TYR
   Evidence: PMID 5294951

54. Dopachrome Tautomerase (DCT), EC 5.3.3.12
   L-Dopachromate ⇌ 5,6-Dihydroxyindole-2-Carboxylate  (cytosol)
   Genes: DCT
   Evidence: PMID 8148378
   Note: ISOMERASE SAB added EC and adjusted compounds for balance

55. Tyrosinase (TYRASE)
   5,6-Dihydroxyindole-2-Carboxylate → Melanin  (cytosol)
   Genes: TYRP1
   Evidence: PMID 9434945
   Note: SAB This reaction is probably supposed to be a polymerization, but the details are not known.

56. Tyrosinase (RE3201C), EC 1.14.18.1
   Oxygen + 5,6-Dihydroxyindole-2-Carboxylate → Hydrogen Peroxide + 5,6-Indolequinone-2-Carboxylate  (cytosol)
   Evidence: PMID 11171088

57. RE3198 (RE3198C)
   H+ + NADH + L-Dopachromate ⇌ NAD+ + 2-Carboxy-2,3-Dihydro-5,6-Dihydroxyindole  (cytosol)
   Evidence: PMID 11744399

58. L-Dopachrome Decarboxylation (DOPACHRMDC)
   H+ + L-Dopachromate → CO2 + Dopaminochrome  (cytosol)
   Evidence: PMID 23683503
   Note: Spontaneous. SS fixed the mass and charge imbalance, by adding a proton to the product side.

59. RE1915C, EC 1.1.1.184
   L-Cysteine + L-Dopaquinone ⇌ 5-S-Cysteinyldopa  (cytosol)
   Evidence: PMID 8819121, 8931873

60. Catechol O-Methyltransferase (RE2122C), EC 2.1.1.6
   S-Adenosyl-L-Methionine + L-Dopa → H+ + S-Adenosyl-L-Homocysteine + 3-O-Methyldopa  (cytosol)
   Evidence: PMID 12075857

61. Formation of Vanilpyruvic Acid from Vanilalanine (VANILPYRc), EC 2.6.1.2
   2-Oxoglutarate + 3-O-Methyldopa ⇌ L-Glutamate + Vanilpyruvic Acid  (cytosol)
   Genes: GPT or GPT2
   Note: Aromatic l-aminoacid decarboxylase (AADC) deficiency is a neurotransmitter defect leading to a combined deficiency of catecholamines and serotonin. Patients are usually detected in infancy due to developmental delay, hypotonia, and extrapyramidal movements. Diagnosis is based on an abnormal neurotransmitter metabolite profile in CSF and reduced AADC activity in plasma. An elevation of vanillactic acid (VLA) has been described as the only abnormality detected in organic acid analysis (OA) of urine. We report a patient who presented in the neonatal period with lethargy, hypotonia, metabolic acid

62. Tyrosine Transaminase (TYRTA), EC 2.6.1.5
   2-Oxoglutarate + L-Tyrosine ⇌ 3-(4-Hydroxyphenyl)Pyruvate + L-Glutamate  (cytosol)
   Genes: GOT1 or TAT

63. 4-Hydroxyphenylpyruvate:Oxygen Oxidoreductase (34HPPOR), EC 1.13.11.27
   Oxygen + 3-(4-Hydroxyphenyl)Pyruvate → CO2 + Homogentisate  (cytosol)
   Genes: HPD

64. Homogentisate:Oxygen 1, 2-Oxidoreductase (Decyclizing) (HGNTOR), EC 1.13.11.5
   Oxygen + Homogentisate → H+ + 4-Maleylacetoacetate  (cytosol)
   Genes: HGD

65. Maleylacetoacetate Isomerase (MACACI), EC 5.2.1.2
   4-Maleylacetoacetate → 4-Fumarylacetoacetate  (cytosol)
   Genes: GSTZ1 or GSTZ1 or GSTZ1
   Evidence: PMID 10373324

66. Fumarylacetoacetase (FUMAC), EC 3.7.1.2
   H2O + 4-Fumarylacetoacetate → H+ + Acetoacetate + Fumarate  (cytosol)
   Genes: FAH

67. Alternative Route for Formation of Succinylacetone, from Fumarylacetoacetate (SUCACETATc)
   H+ + NADH + 4-Fumarylacetoacetate → NAD+ + Succinyl-Acetoacetate  (cytosol)
   Evidence: PMID 270706, 8790725, 12052898, 16448836, 7246125, 8776026
   Note: Succinylacetone (III, cf. Fig. 1) is not known to occur as an intermediate in any metabolic pathway. Two structurally related compounds, maleylacetoacetate (IV) and fumarylacetoacetate (V), occur as intermediates in the normal degradation of tyrosine. If these compounds were reduced in vivo, succinylacetoacetate (VI) would be formed. The accumulation of metabolites of maleylacetoacetate or fumarylacetoacetate would imply a low activity for one or both enzymes involved in the metabolism of these compounds-i.e., maleylacetoacetate isomerase (4-maleylacetoacetate cistrans-isomerase, EC 5.2.1.2) a

68. Alternative Route for Formation of Succinylacetone, from Succinyl-Acetoacetate (SUCACETOc)
   H+ + Succinyl-Acetoacetate → CO2 + Succinylacetone  (cytosol)
   Evidence: PMID 270706, 8790725, 12052898, 16448836, 7246125, 8776026
   Note: one proton added to reactant side for mass and charge balancing. Succinylacetone and succinylacetoacetate presumably originate from maleylacetoacetate or fumarylacetoacetate, or both, and their accumulation indicates a block at the fumarylacetoacetase (EC 3.7.1.2) step in the degradation of tyrosine. We suggest that the severe liver and kidney damage in hereditary tyrosinemia may be due to the accumulation of these tyrosine metabolites and that the primary enzyme defect in hereditary tyrosinemia may be decreased activity of fumarylacetoacetase.

69. Alternative Route for Formation of Succinylacetone, from Maleylacetoacetate (SUCACETATALTc)
   H+ + NADH + 4-Maleylacetoacetate → NAD+ + Succinyl-Acetoacetate  (cytosol)
   Evidence: PMID 270706, 8790725, 12052898, 16448836, 7246125, 8776026
   Note: Succinylacetone (III, cf. Fig. 1) is not known to occur as an intermediate in any metabolic pathway. Two structurally related compounds, maleylacetoacetate (IV) and fumarylacetoacetate (V), occur as intermediates in the normal degradation of tyrosine. If these compounds were reduced in vivo, succinylacetoacetate (VI) would be formed. The accumulation of metabolites of maleylacetoacetate or fumarylacetoacetate would imply a low activity for one or both enzymes involved in the metabolism of these compounds-i.e., maleylacetoacetate isomerase (4-maleylacetoacetate cistrans-isomerase, EC 5.2.1.2) a

70. HMR 4702 (HMR_4702), EC 4.1.1.-
   Oxygen + NADPH + Homogentisate → H2O + NADP+ + CO2 + Gentisate Aldehyde  (cytosol)

71. Formation of Vanil-Lactate (VANILLACc)
   H+ + NADH + Vanilpyruvic Acid ⇌ NAD+ + Vanil-Lactate  (cytosol)
   Note: Aromatic l-aminoacid decarboxylase (AADC) deficiency is a neurotransmitter defect leading to a combined deficiency of catecholamines and serotonin. Patients are usually detected in infancy due to developmental delay, hypotonia, and extrapyramidal movements. Diagnosis is based on an abnormal neurotransmitter metabolite profile in CSF and reduced AADC activity in plasma. An elevation of vanillactic acid (VLA) has been described as the only abnormality detected in organic acid analysis (OA) of urine. We report a patient who presented in the neonatal period with lethargy, hypotonia, metabolic acid

72. L-Tyrosine Carboxy-Lyase (TYRCBOX), EC 4.1.1.28
   H+ + L-Tyrosine → CO2 + Tyramine  (cytosol)
   Genes: DDC
   Evidence: PMID 6131938
   Note: SAB  KEGG also says EC 4.1.1.28

73. Tyramine Sulfotransferase (TYMSULT), EC 2.8.2.1
   3'-Phosphoadenylyl Sulfate + Tyramine → H+ + Adenosine 3,5-Bismonophosphate + Tyramine O-Sulfate  (cytosol)
   Genes: SULT1A3 or SULT1A3 or SULT1A1 or SULT1A1 or SULT1A1 or SULT1A3 or SULT1A1 or SULT1A1
   Evidence: PMID 11535246, 15293241
   Note: TV/RS (6/14/05)

74. Tyramine:Oxygen Oxidoreductase (Deaminating) (Flavin-Containing) (Cytosol) (TYROXDAc), EC 1.4.3.6
   H2O + Oxygen + Tyramine → Hydrogen Peroxide + Ammonium + (4-Hydroxyphenyl)Acetaldehyde  (cytosol)
   Genes: MAOA or MAOB
   Evidence: PMID 11336106, 14697899, 8255365
   Note: SAB also 1.4.3.4

75. 4-Hydroxyphenylacetaldehyde:NADP+ Oxidoreductase (4HOXPACDOX_NADP_), EC 1.2.1.5
   H2O + NADP+ + (4-Hydroxyphenyl)Acetaldehyde ⇌ 2 H+ + NADPH + 4-Hydroxyphenylacetate  (cytosol)
   Genes: ALDH3B2 or ALDH1A3 or ALDH3B1 or ALDH3A1
   Evidence: PMID 3753983

76. Formation of Dopamine (DOPAc)
   Oxygen + H+ + NADPH + Tyramine → H2O + NADP+ + Dopamine  (cytosol)
   Evidence: PMID 23683503
   Note: Tyramine produces dopamine via alterantive dopamine biosynthesis pathway, via CYP2D catalysis

77. Tyrosine:Dopa Oxidase (TYRDOPO), EC 1.14.18.1
   Oxygen + 2 L-Tyrosine → 2 L-Dopa  (cytosol)
   Genes: TYR
   Evidence: PMID 5294951

78. Tyrosine Transaminase, Mitochondrial (TYRTAm), EC 2.6.1.5
   2-Oxoglutarate + L-Tyrosine ⇌ 3-(4-Hydroxyphenyl)Pyruvate + L-Glutamate  (mitochondrion)
   Genes: TAT or GOT2
   Evidence: PMID 1973834

79. Steryl-Sulfatase (RE0916C), EC 3.1.6.2
   H2O + 3,5-Diiodo-L-Thyronine 4-O-Sulfate ⇌ H+ + Sulfate + 3,5-Diiodo-L-Thyronine  (cytosol)
   Evidence: PMID 11861502, 2765556, 3988241, 7263841, 8767510

80. Steryl-Sulfatase (RE0908C), EC 3.1.6.2
   H2O + 3,3-Diiodo-L-Thyronine 4-O-Sulfate ⇌ H+ + Sulfate + 3,3-Diiodo-L-Thyronine  (cytosol)
   Evidence: PMID 11861502, 2765556, 3988241, 7263841, 8767510

81. RE0912 (RE0912C), EC 3.1.2.2
   3'-Phosphoadenylyl Sulfate + 3,3-Diiodo-L-Thyronine → H+ + Adenosine 3,5-Bismonophosphate + 3,3-Diiodo-L-Thyronine 4-O-Sulfate  (cytosol)
   Genes: SULT4A1 or SULT1A3
   Evidence: PMID 10199779, 11397879, 12039030, 8767510, 9463486

82. Steryl-Sulfatase (RE0918C), EC 3.1.6.2
   H2O + 3-Monoiodo-L-Thyronine 4-O-Sulfate ⇌ H+ + Sulfate + 3-Monoiodo-L-Thyronine  (cytosol)
   Evidence: PMID 11861502, 2765556, 3988241, 7263841, 8767510

83. Formation of Tyraminium (TYMc)
   Oxygen + H+ + NADPH + 2-Phenylethanaminium → H2O + NADP+ + Tyramine  (cytosol)
   Evidence: PMID 23683503
   Note: Phenylethylamine produces tyramine via alterantive dopamine biosysnthesis pathway

84. Acetylation of Tyrosine (ACTYRm), EC 2.3.1.1
   Acetyl Coenzyme A + L-Tyrosine → H+ + CoA + N-Acetyl-Tyrosine  (mitochondrion)
   Evidence: PMID 7705801, 2507878, 11005799
   Note: N-acetyl-tyrosine is a urinary biomarker for IEMs

85. Acetylation of 3-Methoxy-Tyrosine (NACVANALAm)
   Acetyl Coenzyme A + 3-O-Methyldopa → H+ + CoA + N-Acetylvanilalanine  (mitochondrion)
   Note: Aromatic l-aminoacid decarboxylase (AADC) deficiency is a neurotransmitter defect leading to a combined deficiency of catecholamines and serotonin. Patients are usually detected in infancy due to developmental delay, hypotonia, and extrapyramidal movements. Diagnosis is based on an abnormal neurotransmitter metabolite profile in CSF and reduced AADC activity in plasma. An elevation of vanillactic acid (VLA) has been described as the only abnormality detected in organic acid analysis (OA) of urine. We report a patient who presented in the neonatal period with lethargy, hypotonia, metabolic acid

86. Gamma-Glutamyltransferase (GGTe_1), EC 2.3.2.2
   H2O + 5-S-Glutathionyl-L-Dopa ⇌ L-Glutamate + 5-S-Cysteinylglycine Dopa  (extracellular space)
   Genes: GGT5
   Evidence: PMID 9195564
   Note: This reaction is catalyzed by gamma-glutamyl transpeptidase and N-acetyltransferase.

87. Cysteinylglycine Dipeptidase (CYSGLYPTASEe_1)
   H2O + 5-S-Cysteinylglycine Dopa → Glycine + 5-S-Cysteinyldopa  (extracellular space)
   Evidence: PMID 9195564
   Note: No evidence, from the papers it says that it is the n-acetylransferase catalysing this reaction, but it is not possible. The dipeptidase is a high probable choice.

88. Iodide:Hydrogen-Peroxide Oxidoreductase 2 (IDHPOXOX2b), EC 1.11.1.8
   3-Iodo-L-Tyrosine + Iodine → H+ + Iodide + 3,5-Diiodo-L-Tyrosine  (cytosol)
   Genes: TPO or TPO or TPO or TPO or TPO
   Evidence: PMID 2997169
   Note: SAB H + I instead of HI

89. Iodide:Hydrogen-Peroxide Oxidoreductase 3 (IDHPOXOX3), EC 1.11.1.8
   Hydrogen Peroxide + 3-Iodo-L-Tyrosine + 3,5-Diiodo-L-Tyrosine → 2 H2O + 2-Aminoacrylic Acid + 3,3,5-Triiodo-L-Thyronine  (cytosol)
   Genes: TPO or TPO or TPO or TPO or TPO
   Evidence: PMID 2997169, 3153466, 3475693

90. Triiodothyronine Sulfotransferase (TRIODTHYSULT), EC 2.8.2.1
   3'-Phosphoadenylyl Sulfate + 3,3,5-Triiodo-L-Thyronine → H+ + Adenosine 3,5-Bismonophosphate + Triiodothyronine Sulfate  (cytosol)
   Genes: SULT1A1 or SULT1A1 or SULT1A1 or SULT1A1 or SULT1A1 or SULT1A3
   Evidence: PMID 11535246, 15293241
   Note: RS/TV (6/14/05)

91. Iodide:Hydrogen-Peroxide Oxidoreductase 4 (IDHPOXOX4), EC 1.11.1.8
   Hydrogen Peroxide + 2 3,5-Diiodo-L-Tyrosine → 2 H2O + 2-Aminoacrylic Acid + L-Thyroxine  (cytosol)
   Genes: TPO or TPO or TPO or TPO or TPO
   Evidence: PMID 2997169, 3153466, 3475693

92. Thyroid Peroxidase (THYPX), EC 1.11.1.7
   Hydrogen Peroxide + 2 H+ + 2 Iodide → 2 H2O + Iodine  (cytosol)
   Genes: TPO or TPO or TPO or TPO or TPO
   Evidence: PMID 3153466, 3475693

93. Iodide:Hydrogen-Peroxide Oxidoreductase (IDHPOXOXb), EC 1.11.1.8
   Iodine + L-Tyrosine → H+ + Iodide + 3-Iodo-L-Tyrosine  (cytosol)
   Genes: TPO or TPO or TPO or TPO or TPO
   Evidence: PMID 2997169, 3153466, 3475693
   Note: SAB different because now HI = H + I due to pKa of -10